One subsystem of EMBL GEMs Bacteroides stercoris ATCC 43183, a genome-scale metabolic model of Bacteroides stercoris ATCC 43183: 3 reactions and 2 genes.
The model file names no subsystems; reactions are grouped by the subsystem or pathway that their identifiers have in BiGG, VMH, KEGG or MetaCyc, so a group may be only a fragment of its pathway.

reaction | equation | compartment | EC | gene rule | PMID
B-ketoacyl synthetase (octadecanoate) | Acetyl-CoA + 23 H+ + 8 Malonyl-CoA + 16 Nicotinamide adenine dinucleotide phosphate - reduced -> 8 CO2 + 9 Coenzyme A + 7 H2O + 16 Nicotinamide adenine dinucleotide phosphate + Octadecanoate (n-C18:0) | cytosol | 2.3.1.41 | fabF and BACSTE_RS16785 | -
B-ketoacyl synthetase (n-C18:1) | Acetyl-CoA + 22 H+ + 8 Malonyl-CoA + 15 Nicotinamide adenine dinucleotide phosphate - reduced -> 8 CO2 + 9 Coenzyme A + 7 H2O + 15 Nicotinamide adenine dinucleotide phosphate + Octadecenoate (n-C18:1) | cytosol | - | fabF and BACSTE_RS16785 | -
B-ketoacyl synthetase (n-C16:1) | Acetyl-CoA + 19 H+ + 7 Malonyl-CoA + 13 Nicotinamide adenine dinucleotide phosphate - reduced -> 7 CO2 + 8 Coenzyme A + 6 H2O + Hexadecenoate (n-C16:1) + 13 Nicotinamide adenine dinucleotide phosphate | cytosol | - | fabF and BACSTE_RS16785 | -

Genes: fabF, BACSTE_RS16785

Subsystem: Fatty acid synthesis